bin36_IDBA_re-assembly_contigs.fa_assembly.RAST.mdl (vicru93/Community-scale-metabolic-modelling-in-AD): Glycolysis / Gluconeogenesis
Organism: an organism or community that the file does not name
15 reactions and 40 genes.
The model file names no subsystems; reactions are grouped by the subsystem or pathway that their identifiers have in BiGG, VMH, KEGG or MetaCyc, so a group may be only a fragment of its pathway.

reaction | equation | compartment | EC | gene rule | PMID
ATP:pyruvate 2-O-phosphotransferase | ADP + Phosphoenolpyruvate + H+ -> ATP + Pyruvate | cytosol | 2.7.1.40 | bin36_IDBA_re-assembly_contigs.fa_assembly.RAST.CDS.1216_mRNA and bin36_IDBA_re-assembly_contigs.fa_assembly.RAST.CDS.1216 | -
pyruvate:thiamin diphosphate acetaldehydetransferase (decarboxylating) | Pyruvate + TPP + H+ -> CO2 + 2-Hydroxyethyl-ThPP | cytosol | 4.1.1.1, 2.2.1.6, 1.2.4.1 | (bin36_IDBA_re-assembly_contigs.fa_assembly.RAST.CDS.1671_mRNA and bin36_IDBA_re-assembly_contigs.fa_assembly.RAST.CDS.1671) or (bin36_IDBA_re-assembly_contigs.fa_assembly.RAST.CDS.1908_mRNA and bin36_IDBA_re-assembly_contigs.fa_assembly.RAST.CDS.1908) or (bin36_IDBA_re-assembly_contigs.fa_assembly.RAST.CDS.1907 and bin36_IDBA_re-assembly_contigs.fa_assembly.RAST.CDS.1907_mRNA) | -
2-(alpha-Hydroxyethyl)thiamine diphosphate:lipoamide | Lipoamide + 2-Hydroxyethyl-ThPP -> TPP + S-Acetyldihydrolipoamide | cytosol | 1.2.4.1 | bin36_IDBA_re-assembly_contigs.fa_assembly.RAST.CDS.1671_mRNA and bin36_IDBA_re-assembly_contigs.fa_assembly.RAST.CDS.1671 | -
pyruvate:ferredoxin 2-oxidoreductase (CoA-acetylating) | CoA + Pyruvate + 2 Oxidizedferredoxin -> CO2 + Acetyl-CoA + H+ + 2 Reducedferredoxin | cytosol | 1.2.7.1, 1.2.7.- | bin36_IDBA_re-assembly_contigs.fa_assembly.RAST.CDS.1582 and bin36_IDBA_re-assembly_contigs.fa_assembly.RAST.CDS.1582_mRNA and bin36_IDBA_re-assembly_contigs.fa_assembly.RAST.CDS.1581_mRNA and bin36_IDBA_re-assembly_contigs.fa_assembly.RAST.CDS.1581 | -
Ethanol:NAD+ oxidoreductase | NAD + Ethanol <-> NADH + H+ + Acetaldehyde | cytosol | 1.1.1.1, 1.1.1.71 | bin36_IDBA_re-assembly_contigs.fa_assembly.RAST.CDS.1206_mRNA and bin36_IDBA_re-assembly_contigs.fa_assembly.RAST.CDS.1202_mRNA and bin36_IDBA_re-assembly_contigs.fa_assembly.RAST.CDS.1762 and bin36_IDBA_re-assembly_contigs.fa_assembly.RAST.CDS.1202 and bin36_IDBA_re-assembly_contigs.fa_assembly.RAST.CDS.999 and bin36_IDBA_re-assembly_contigs.fa_assembly.RAST.CDS.1762_mRNA and bin36_IDBA_re-assembly_contigs.fa_assembly.RAST.CDS.1206 | -
Acetaldehyde:NAD+ oxidoreductase | H2O + NAD + Acetaldehyde -> NADH + Acetate + 2 H+ | cytosol | 1.2.1.5, 1.2.1.3 | bin36_IDBA_re-assembly_contigs.fa_assembly.RAST.CDS.1405 and bin36_IDBA_re-assembly_contigs.fa_assembly.RAST.CDS.218 and bin36_IDBA_re-assembly_contigs.fa_assembly.RAST.CDS.1003 and bin36_IDBA_re-assembly_contigs.fa_assembly.RAST.CDS.1003_mRNA and bin36_IDBA_re-assembly_contigs.fa_assembly.RAST.CDS.361 and bin36_IDBA_re-assembly_contigs.fa_assembly.RAST.CDS.361_mRNA and bin36_IDBA_re-assembly_contigs.fa_assembly.RAST.CDS.218_mRNA and bin36_IDBA_re-assembly_contigs.fa_assembly.RAST.CDS.1405_mRNA | -
alpha-D-Glucose 1-phosphate 1,6-phosphomutase | Glucose-1-phosphate <-> D-glucose-6-phosphate | cytosol | 5.4.2.5, 5.4.2.2 | bin36_IDBA_re-assembly_contigs.fa_assembly.RAST.CDS.655_mRNA and bin36_IDBA_re-assembly_contigs.fa_assembly.RAST.CDS.655 | -
D-glucose-6-phosphate aldose-ketose-isomerase | D-glucose-6-phosphate -> D-fructose-6-phosphate | cytosol | 5.3.1.9 | - | -
ATP:alpha-D-glucose 6-phosphotransferase | ATP + ALPHA-D-GLUCOSE <-> ADP + H+ + 6-O-phosphonato-alpha-D-glucopyranose | cytosol | 2.7.1.2, 2.7.1.1 | bin36_IDBA_re-assembly_contigs.fa_assembly.RAST.CDS.208 and bin36_IDBA_re-assembly_contigs.fa_assembly.RAST.CDS.208_mRNA | -
phosphoglucose mutase | Glucose-1-phosphate <-> 6-O-phosphonato-alpha-D-glucopyranose | cytosol | 5.4.2.2 | bin36_IDBA_re-assembly_contigs.fa_assembly.RAST.CDS.655_mRNA and bin36_IDBA_re-assembly_contigs.fa_assembly.RAST.CDS.655 | -
D-Glyceraldehyde-3-phosphate:NAD+ oxidoreductase(phosphorylating) | NAD + Phosphate + Glyceraldehyde3-phosphate <-> NADH + H+ + 1,3-Bisphospho-D-glycerate | cytosol | 1.2.1.12, 1.2.1.59 | bin36_IDBA_re-assembly_contigs.fa_assembly.RAST.CDS.418 and bin36_IDBA_re-assembly_contigs.fa_assembly.RAST.CDS.418_mRNA | -
ATP:3-phospho-D-glycerate 1-phosphotransferase | ATP + 3-Phosphoglycerate <-> ADP + 1,3-Bisphospho-D-glycerate | cytosol | 2.7.2.3 | bin36_IDBA_re-assembly_contigs.fa_assembly.RAST.CDS.731_mRNA and bin36_IDBA_re-assembly_contigs.fa_assembly.RAST.CDS.731 | -
3-Phospho-D-glyceroyl phosphate phosphohydrolase | H2O + 1,3-Bisphospho-D-glycerate -> Phosphate + H+ + 3-Phosphoglycerate | cytosol | 3.6.1.7 | bin36_IDBA_re-assembly_contigs.fa_assembly.RAST.CDS.635 and bin36_IDBA_re-assembly_contigs.fa_assembly.RAST.CDS.635_mRNA | -
D-Glyceraldehyde-3-phosphate:NADP+ oxidoreductase(phosphorylating) | NADPH + H+ + 1,3-Bisphospho-D-glycerate -> NADP + Phosphate + Glyceraldehyde3-phosphate | cytosol | 1.2.1.13, 1.2.1.59 | bin36_IDBA_re-assembly_contigs.fa_assembly.RAST.CDS.343 | -
D-glyceraldehyde-3-phosphate aldose-ketose-isomerase | Glyceraldehyde3-phosphate <-> Glycerone-phosphate | cytosol | 5.3.1.1 | bin36_IDBA_re-assembly_contigs.fa_assembly.RAST.CDS.732 and bin36_IDBA_re-assembly_contigs.fa_assembly.RAST.CDS.732_mRNA | -

Genes: bin36_IDBA_re-assembly_contigs.fa_assembly.RAST.CDS.1671_mRNA, bin36_IDBA_re-assembly_contigs.fa_assembly.RAST.CDS.1671, bin36_IDBA_re-assembly_contigs.fa_assembly.RAST.CDS.1216_mRNA, bin36_IDBA_re-assembly_contigs.fa_assembly.RAST.CDS.1216, bin36_IDBA_re-assembly_contigs.fa_assembly.RAST.CDS.418, bin36_IDBA_re-assembly_contigs.fa_assembly.RAST.CDS.418_mRNA, bin36_IDBA_re-assembly_contigs.fa_assembly.RAST.CDS.1405, bin36_IDBA_re-assembly_contigs.fa_assembly.RAST.CDS.218, bin36_IDBA_re-assembly_contigs.fa_assembly.RAST.CDS.1003, bin36_IDBA_re-assembly_contigs.fa_assembly.RAST.CDS.1003_mRNA, bin36_IDBA_re-assembly_contigs.fa_assembly.RAST.CDS.361, bin36_IDBA_re-assembly_contigs.fa_assembly.RAST.CDS.361_mRNA, bin36_IDBA_re-assembly_contigs.fa_assembly.RAST.CDS.218_mRNA, bin36_IDBA_re-assembly_contigs.fa_assembly.RAST.CDS.1405_mRNA, bin36_IDBA_re-assembly_contigs.fa_assembly.RAST.CDS.732, bin36_IDBA_re-assembly_contigs.fa_assembly.RAST.CDS.732_mRNA, bin36_IDBA_re-assembly_contigs.fa_assembly.RAST.CDS.731_mRNA, bin36_IDBA_re-assembly_contigs.fa_assembly.RAST.CDS.731, bin36_IDBA_re-assembly_contigs.fa_assembly.RAST.CDS.635, bin36_IDBA_re-assembly_contigs.fa_assembly.RAST.CDS.635_mRNA, bin36_IDBA_re-assembly_contigs.fa_assembly.RAST.CDS.1206_mRNA, bin36_IDBA_re-assembly_contigs.fa_assembly.RAST.CDS.1202_mRNA, bin36_IDBA_re-assembly_contigs.fa_assembly.RAST.CDS.1762, bin36_IDBA_re-assembly_contigs.fa_assembly.RAST.CDS.1202, bin36_IDBA_re-assembly_contigs.fa_assembly.RAST.CDS.999, bin36_IDBA_re-assembly_contigs.fa_assembly.RAST.CDS.1762_mRNA, bin36_IDBA_re-assembly_contigs.fa_assembly.RAST.CDS.1206, bin36_IDBA_re-assembly_contigs.fa_assembly.RAST.CDS.1908_mRNA, bin36_IDBA_re-assembly_contigs.fa_assembly.RAST.CDS.1908, bin36_IDBA_re-assembly_contigs.fa_assembly.RAST.CDS.1907, bin36_IDBA_re-assembly_contigs.fa_assembly.RAST.CDS.1907_mRNA, bin36_IDBA_re-assembly_contigs.fa_assembly.RAST.CDS.343, bin36_IDBA_re-assembly_contigs.fa_assembly.RAST.CDS.655_mRNA, bin36_IDBA_re-assembly_contigs.fa_assembly.RAST.CDS.655, bin36_IDBA_re-assembly_contigs.fa_assembly.RAST.CDS.1582, bin36_IDBA_re-assembly_contigs.fa_assembly.RAST.CDS.1582_mRNA, bin36_IDBA_re-assembly_contigs.fa_assembly.RAST.CDS.1581_mRNA, bin36_IDBA_re-assembly_contigs.fa_assembly.RAST.CDS.1581, bin36_IDBA_re-assembly_contigs.fa_assembly.RAST.CDS.208, bin36_IDBA_re-assembly_contigs.fa_assembly.RAST.CDS.208_mRNA